One subsystem of clo.ace.001 (qks1lver/mass), a genome-scale metabolic model of Clostridium acetobutylicum ATCC 824: 9 reactions and 8 genes.

- 2 Acetyl-CoA <-> CoA + Acetoacetyl-CoA in the cytoplasm. acetyl-CoA C-acetyltransferase|acetyl-CoA C-acyltransferase (EC 2.3.1.9, 2.3.1.16), encoded by CAC2873|CAP0078.
- H+ + NADH + Acetoacetyl-CoA -> NAD+ + (S)-3-Hydroxybutanoyl-CoA in the cytoplasm. 3-hydroxyacyl-CoA dehydrogenase (EC 1.1.1.35), encoded by CAC2708.
- (S)-3-Hydroxybutanoyl-CoA <-> H2O + Crotonoyl-CoA in the cytoplasm. enoyl-CoA hydratase (EC 4.2.1.17), encoded by Unassigned.
- H+ + NADH + Crotonoyl-CoA -> NAD+ + Butanoyl-CoA in the cytoplasm. trans-2-enoyl-CoA reductase (NAD+)|butyryl-CoA dehydrogenase (EC 1.3.1.44, 1.3.99.2), encoded by CAC2711.
- H+ + NADH + Butanoyl-CoA -> CoA + NAD+ + Butanal in the cytoplasm. acetaldehyde dehydrogenase (acetylating)|butanal dehydrogenase (EC 1.2.1.10, 1.2.1.57), encoded by CAP0035|CAP0162.
- H+ + NADH + Butanal <-> NAD+ + 1-Butanol in the cytoplasm. Unassigned (EC 1.1.1.-), encoded by CAC3298|CAC3299.
- Orthophosphate + Butanoyl-CoA <-> 0.32 H+ + CoA + Butanoylphosphate in the cytoplasm. phosphate butyryltransferase (EC 2.3.1.19), encoded by CAC3076.
- ATP + 0.15 H+ + Butanoic acid <-> ADP + Butanoylphosphate in the cytoplasm. butyrate kinase (EC 2.7.2.7), encoded by CAC3075.
- (S)-3-Hydroxybutanoyl-CoA <-> (R)-3-Hydroxybutanoyl-CoA in the cytoplasm. 3-hydroxybutyryl-CoA epimerase (EC 5.1.2.3), encoded by Unassigned.

Genes: CAC2873|CAP0078, CAC2711, CAP0035|CAP0162, CAC3076, CAC3075, CAC2708, Unassigned, CAC3298|CAC3299

Subsystem: Butanoate metabolism